Path2Models BMID000000140985: Stilbenoid, diarylheptanoid and gingerol biosynthesis
Organism: Sorangium cellulosum (strain So ce56)
1 reaction and 2 genes.
The model assigns no subsystems; reactions are grouped by the KEGG pathway of their KEGG reaction, so a group may be only a fragment of its pathway. Arrows are two-way because the pipeline did not curate directions.

1. R04257 (MNXR59619_i), EC 1.14.-.-
   piceatannol ⇌ trans-resveratrol  (intracellular)
   Genes: sce0675 or sce7167

Genes: sce0675, sce7167